# Metabolic pathways - Methanothermobacter sp. THM-1 (part 3 of 4)
KEGG pathway mthm01100
Organism: Methanothermobacter sp. THM-1 (Prokaryotes > Archaea > Methanobacteriota > Methanothermobacter)
Projected from a reference pathway through KEGG orthologs, so not all of it need apply to this organism.

## Methionine biosynthesis, aspartate => homoserine => methionine (module M00017, partly present)
(3) L-Aspartate 4-semialdehyde <=> L-Homoserine. L-Homoserine + NAD+ <=> L-Aspartate 4-semialdehyde + NADH + H+ (R01773, EC 1.1.1.3). Catalysed by homoserine dehydrogenase: FZP57_03835, FZP57_07950. Alternatively: L-Homoserine + NADP+ <=> L-Aspartate 4-semialdehyde + NADPH + H+ (R01775, EC 1.1.1.3). Catalysed by homoserine dehydrogenase: FZP57_03835, FZP57_07950.
(4) L-Homoserine <=> O-Succinyl-L-homoserine. Succinyl-CoA + L-Homoserine <=> CoA + O-Succinyl-L-homoserine (R01777, EC 2.3.1.46). Catalysed by homoserine O-acetyltransferase/O-succinyltransferase: FZP57_01640.
(5) O-Succinyl-L-homoserine <=> L-Cystathionine. Reaction R03260. No gene is listed for this step.
(6) From the product of step 3: L-Homoserine <=> O-Phospho-L-homoserine. Reaction R01771. No gene is listed for this step.
(7) O-Phospho-L-homoserine <=> L-Cystathionine. Reaction R13363. No gene is listed for this step.
(8) L-Cystathionine <=> L-Homocysteine. Reaction R01286. No gene is listed for this step.
(9) L-Homocysteine <=> L-Methionine. 5-Methyltetrahydropteroyltri-L-glutamate + L-Homocysteine <=> Tetrahydropteroyltri-L-glutamate + L-Methionine (R04405, EC 2.1.1.14). Catalysed by 5-methyltetrahydropteroyltriglutamate--homocysteine methyltransferase: FZP57_05460.

## Pyrimidine deoxyribonucleotide biosynthesis, UDP => dTTP (module M00938, partly present)
(1) UDP <=> dUDP. Reaction R02018 (FZP57_04880), as in step 7 of module M00053.
(2) dUDP <=> dUTP. Reaction R02331 (FZP57_03230), as in step 8 of module M00053.
(3) dUTP <=> dUMP. dUTP + H2O <=> dUMP + Diphosphate (R02100, EC 3.6.1.23). Catalysed by dUTP diphosphatase: FZP57_00645.
(4) dUMP <=> dTMP. dUMP + 5,10-Methylenetetrahydrofolate <=> Dihydrofolate + dTMP (R02101, EC 2.1.1.45). Catalysed by thymidylate synthase: FZP57_05455.
(5) dTMP <=> dTDP. ATP + dTMP <=> ADP + dTDP (R02094, EC 2.7.4.9). Catalysed by dTMP kinase: tmk (FZP57_01420).
(6) dTDP <=> dTTP. ATP + dTDP <=> ADP + dTTP (R02093, EC 2.7.4.6). Catalysed by nucleoside-diphosphate kinase: FZP57_03230.

## Coenzyme A biosynthesis, archaea, 2-oxoisovalerate => 4-phosphopantoate => CoA (module M00914, partly present)
(1) 3-Methyl-2-oxobutanoic acid <=> 2-Dehydropantoate. Reaction R01226. No gene is listed for this step.
(2) 2-Dehydropantoate <=> (R)-Pantoate. Reaction R02472. No gene is listed for this step.
(3) (R)-Pantoate <=> (R)-4-Phosphopantoate. ATP + (R)-Pantoate <=> ADP + (R)-4-Phosphopantoate (R09378, EC 2.7.1.169). Catalysed by pantoate kinase: FZP57_04485.
(4) (R)-4-Phosphopantoate <=> D-4'-Phosphopantothenate. ATP + (R)-4-Phosphopantoate + beta-Alanine <=> AMP + Diphosphate + D-4'-Phosphopantothenate (R09379, EC 6.3.2.36). Catalysed by 4-phosphopantoate---beta-alanine ligase: FZP57_03920.
(5) D-4'-Phosphopantothenate <=> (R)-4'-Phosphopantothenoyl-L-cysteine. CTP + D-4'-Phosphopantothenate + L-Cysteine <=> CMP + Diphosphate + (R)-4'-Phosphopantothenoyl-L-cysteine (R04231, EC 6.3.2.5). Catalysed by phosphopantothenoylcysteine decarboxylase / phosphopantothenate---cysteine ligase: coaBC (FZP57_07870).
(6) (R)-4'-Phosphopantothenoyl-L-cysteine <=> Pantetheine 4'-phosphate. (R)-4'-Phosphopantothenoyl-L-cysteine <=> Pantetheine 4'-phosphate + CO2 (R03269, EC 4.1.1.36). Catalysed by phosphopantothenoylcysteine decarboxylase / phosphopantothenate---cysteine ligase: coaBC.
(7) Pantetheine 4'-phosphate <=> Dephospho-CoA. ATP + Pantetheine 4'-phosphate <=> Diphosphate + Dephospho-CoA (R03035, EC 2.7.7.3). Catalysed by pantetheine-phosphate adenylyltransferase: FZP57_02015.
(8) Dephospho-CoA <=> CoA. GTP + Dephospho-CoA <=> GDP + CoA (R12608, EC 2.7.1.237). Catalysed by GTP-dependent dephospho-CoA kinase: FZP57_03270.

## Shikimate pathway, phosphoenolpyruvate + erythrose-4P => chorismate (module M00022, partly present)
(1) Phosphoenolpyruvate + D-Erythrose 4-phosphate <=> 2-Dehydro-3-deoxy-D-arabino-heptonate 7-phosphate. Reaction R01826. No gene is listed for this step.
(2) 2-Dehydro-3-deoxy-D-arabino-heptonate 7-phosphate <=> 3-Dehydroquinate. Reaction R03083. No gene is listed for this step.
(3) 3-Dehydroquinate <=> 3-Dehydroshikimate. 3-Dehydroquinate <=> 3-Dehydroshikimate + H2O (R03084, EC 4.2.1.10). Catalysed by 3-dehydroquinate dehydratase I: aroD (FZP57_04460).
(4) 3-Dehydroshikimate <=> Shikimate. Shikimate + NADP+ <=> 3-Dehydroshikimate + NADPH + H+ (R02413, EC 1.1.1.25). Catalysed by shikimate dehydrogenase: FZP57_03115.
(5) Shikimate <=> Shikimate 3-phosphate. ATP + Shikimate <=> ADP + Shikimate 3-phosphate (R02412, EC 2.7.1.71). Catalysed by shikimate kinase: FZP57_05610.
(6) Shikimate 3-phosphate <=> 5-O-(1-Carboxyvinyl)-3-phosphoshikimate. Phosphoenolpyruvate + Shikimate 3-phosphate <=> Orthophosphate + 5-O-(1-Carboxyvinyl)-3-phosphoshikimate (R03460, EC 2.5.1.19). Catalysed by 3-phosphoshikimate 1-carboxyvinyltransferase: aroA (FZP57_05415).
(7) 5-O-(1-Carboxyvinyl)-3-phosphoshikimate <=> Chorismate. 5-O-(1-Carboxyvinyl)-3-phosphoshikimate <=> Chorismate + Orthophosphate (R01714, EC 4.2.3.5). Catalysed by chorismate synthase: aroC (FZP57_05325).

## Riboflavin biosynthesis, fungi, GTP => riboflavin/FMN/FAD (module M00911, partly present)
(1) GTP <=> 2,5-Diamino-6-(5-phospho-D-ribosylamino)pyrimidin-4(3H)-one. Reaction R00425. No gene is listed for this step.
(2) 2,5-Diamino-6-(5-phospho-D-ribosylamino)pyrimidin-4(3H)-one => 2,5-Diamino-6-(5-phospho-D-ribitylamino)pyrimidin-4(3H)-one. 2,5-Diamino-6-(5-phospho-D-ribosylamino)pyrimidin-4(3H)-one + NADH + H+ <=> 2,5-Diamino-6-(5-phospho-D-ribitylamino)pyrimidin-4(3H)-one + NAD+ (R09375, EC 1.1.1.302). Catalysed by 2,5-diamino-6-(ribosylamino)-4(3H)-pyrimidinone 5'-phosphate reductase: FZP57_03080. Alternatively: 2,5-Diamino-6-(5-phospho-D-ribosylamino)pyrimidin-4(3H)-one + NADPH + H+ <=> 2,5-Diamino-6-(5-phospho-D-ribitylamino)pyrimidin-4(3H)-one + NADP+ (R09376, EC 1.1.1.302). Catalysed by 2,5-diamino-6-(ribosylamino)-4(3H)-pyrimidinone 5'-phosphate reductase: FZP57_03080.
(3) 2,5-Diamino-6-(5-phospho-D-ribitylamino)pyrimidin-4(3H)-one <=> 5-Amino-6-(5'-phospho-D-ribitylamino)uracil. Reaction R09377. No gene is listed for this step.
(4) 5-Amino-6-(5'-phospho-D-ribitylamino)uracil <=> 5-Amino-6-(1-D-ribitylamino)uracil. Reaction R07280. No gene is listed for this step.
(5) New starting compound: D-Ribulose 5-phosphate <=> L-3,4-Dihydroxybutan-2-one 4-phosphate. D-Ribulose 5-phosphate <=> L-3,4-Dihydroxybutan-2-one 4-phosphate + Formate (R07281, EC 4.1.99.12). Catalysed by 3,4-dihydroxy 2-butanone 4-phosphate synthase: ribB (FZP57_00145).
(6) 5-Amino-6-(1-D-ribitylamino)uracil + L-3,4-Dihydroxybutan-2-one 4-phosphate <=> 6,7-Dimethyl-8-(D-ribityl)lumazine. 5-Amino-6-(1-D-ribitylamino)uracil + L-3,4-Dihydroxybutan-2-one 4-phosphate <=> 6,7-Dimethyl-8-(D-ribityl)lumazine + 2 H2O + Orthophosphate (R04457, EC 2.5.1.78). Catalysed by 6,7-dimethyl-8-ribityllumazine synthase: FZP57_08665.
(7) 6,7-Dimethyl-8-(D-ribityl)lumazine <=> Riboflavin. 2 6,7-Dimethyl-8-(D-ribityl)lumazine <=> Riboflavin + 5-Amino-6-(1-D-ribitylamino)uracil (R00066, EC 2.5.1.9). Catalysed by riboflavin synthase: ribC (FZP57_02595).
(8) Riboflavin <=> FMN. Reaction R00549. No gene is listed for this step.
(9) FMN <=> FAD. ATP + FMN <=> Diphosphate + FAD (R00161, EC 2.7.7.2). Catalysed by FAD synthetase: FZP57_05795.

## Ornithine biosynthesis, glutamate => ornithine (module M00028, partly present)
(1) L-Glutamate <=> N-Acetyl-L-glutamate. Acetyl-CoA + L-Glutamate <=> CoA + N-Acetyl-L-glutamate (R00259, EC 2.3.1.1). Catalysed by glutamate N-acetyltransferase / amino-acid N-acetyltransferase: argJ (FZP57_02845).
(2) N-Acetyl-L-glutamate <=> N-Acetyl-L-glutamate 5-phosphate. ATP + N-Acetyl-L-glutamate <=> ADP + N-Acetyl-L-glutamate 5-phosphate (R02649, EC 2.7.2.8). Catalysed by acetylglutamate kinase: argB (FZP57_02850).
(3) N-Acetyl-L-glutamate 5-phosphate <=> N-Acetyl-L-glutamate 5-semialdehyde. N-Acetyl-L-glutamate 5-semialdehyde + Orthophosphate + NADP+ <=> N-Acetyl-L-glutamate 5-phosphate + NADPH + H+ (R03443, EC 1.2.1.38). Catalysed by N-acetyl-gamma-glutamyl-phosphate reductase: FZP57_05805.
(4) N-Acetyl-L-glutamate 5-semialdehyde <=> N-Acetylornithine. Reaction R02283. No gene is listed for this step.
(5) N-Acetylornithine <=> L-Ornithine. N-Acetylornithine + L-Glutamate <=> L-Ornithine + N-Acetyl-L-glutamate (R02282, EC 2.3.1.35). Catalysed by glutamate N-acetyltransferase / amino-acid N-acetyltransferase: argJ.

## Guanine ribonucleotide biosynthesis, IMP => GDP,GTP (module M00050, partly present)
(1) IMP <=> Xanthosine 5'-phosphate. IMP + NAD+ + H2O <=> Xanthosine 5'-phosphate + NADH + H+ (R01130, EC 1.1.1.205). Catalysed by IMP dehydrogenase: guaB (FZP57_02635).
(2) Xanthosine 5'-phosphate <=> GMP. ATP + Xanthosine 5'-phosphate + Ammonia <=> AMP + Diphosphate + GMP (R01230, EC 6.3.5.2). Catalysed by GMP synthase (glutamine-hydrolysing): FZP57_05150. Alternatively: ATP + Xanthosine 5'-phosphate + L-Glutamine + H2O <=> AMP + Diphosphate + GMP + L-Glutamate (R01231, EC 6.3.5.2). Catalysed by GMP synthase (glutamine-hydrolysing): FZP57_05150.
(3) GMP <=> GDP. Reaction R00332. No gene is listed for this step.
(4) GDP <=> GTP. ATP + GDP <=> ADP + GTP (R00330, EC 2.7.4.6). Catalysed by nucleoside-diphosphate kinase: FZP57_03230.

## dTDP-L-Rha biosynthesis, Glc-1P => dTDP-L-Rha (module M00793, partly present)
(1) D-Glucose 1-phosphate <=> dTDP-glucose. dTTP + D-Glucose 1-phosphate <=> Diphosphate + dTDP-glucose (R02328, EC 2.7.7.24). Catalysed by UDP-N-acetylglucosamine diphosphorylase / glucose-1-phosphate thymidylyltransferase / UDP-N-acetylgalactosamine diphosphorylase / glucosamine-1-phosphate N-acetyltransferase / galactosamine-1-phosphate N-acetyltransferase: FZP57_00570.
(2) dTDP-glucose <=> dTDP-4-oxo-6-deoxy-D-glucose. dTDP-glucose <=> dTDP-4-oxo-6-deoxy-D-glucose + H2O (R06513, EC 4.2.1.46). Catalysed by dTDP-glucose 4,6-dehydratase: rfbB (FZP57_01505), FZP57_03645.
(3) dTDP-4-oxo-6-deoxy-D-glucose <=> dTDP-4-dehydro-beta-L-rhamnose (R06514, EC 5.1.3.13). Catalysed by dTDP-4-dehydrorhamnose 3,5-epimerase: rfbC (FZP57_01510).
(4) dTDP-4-dehydro-beta-L-rhamnose <=> dTDP-L-rhamnose. dTDP-L-rhamnose + NADP+ <=> dTDP-4-dehydro-beta-L-rhamnose + NADPH + H+ (R02777, EC 1.1.1.133). Catalysed by dTDP-4-dehydrorhamnose reductase: rfbD (FZP57_01520).

## Methanofuran biosynthesis (module M00935, partly present)
(1) D-Glyceraldehyde 3-phosphate <=> (5-Formylfuran-3-yl)methyl phosphate. (5-Formylfuran-3-yl)methyl phosphate + Orthophosphate + 2 H2O <=> 2 D-Glyceraldehyde 3-phosphate (R10935, EC 4.2.3.153). Catalysed by (5-formylfuran-3-yl)methyl phosphate synthase: FZP57_02630.
(2) (5-Formylfuran-3-yl)methyl phosphate <=> [5-(Aminomethyl)furan-3-yl]methyl phosphate. Reaction R11038. No gene is listed for this step.
(3) [5-(Aminomethyl)furan-3-yl]methyl phosphate <=> [5-(Aminomethyl)furan-3-yl]methyl diphosphate. Reaction R11039. No gene is listed for this step.
(4) New starting compound: L-Tyrosine <=> Tyramine. L-Tyrosine <=> Tyramine + CO2 (R00736, EC 4.1.1.25). Catalysed by tyrosine decarboxylase / aspartate 1-decarboxylase: mfnA (FZP57_07215).
(5) Tyramine <=> gamma-Glutamyltyramine. ATP + Tyramine + L-Glutamate <=> ADP + Orthophosphate + gamma-Glutamyltyramine (R10902, EC 6.3.4.24). Catalysed by tyramine---L-glutamate ligase: FZP57_05755.
(6) [5-(Aminomethyl)furan-3-yl]methyl diphosphate + gamma-Glutamyltyramine <=> (4-{4-[2-(gamma-L-Glutamylamino)ethyl]phenoxymethyl}furan-2-yl)methanamine. [5-(Aminomethyl)furan-3-yl]methyl diphosphate + gamma-Glutamyltyramine <=> (4-{4-[2-(gamma-L-Glutamylamino)ethyl]phenoxymethyl}furan-2-yl)methanamine + Diphosphate (R11040, EC 2.5.1.131). Catalysed by (4-(4-[2-(gamma-L-glutamylamino)ethyl]phenoxymethyl)furan-2-yl)methanamine synthase: FZP57_05750.

## Phenylalanine biosynthesis, chorismate => phenylpyruvate => phenylalanine (module M00024, partly present)
(1) Chorismate <=> Prephenate (R01715, EC 5.4.99.5). Catalysed by chorismate mutase: FZP57_05605.
(2) Prephenate <=> Phenylpyruvate. Prephenate <=> Phenylpyruvate + H2O + CO2 (R01373, EC 4.2.1.51). Catalysed by prephenate dehydratase: pheA (FZP57_07890).
(3) Phenylpyruvate <=> L-Phenylalanine. L-Phenylalanine + 2-Oxoglutarate <=> Phenylpyruvate + L-Glutamate (R00694, EC 2.6.1.1, 2.6.1.9). Catalysed by aspartate aminotransferase: FZP57_01045, FZP57_02005; histidinol-phosphate aminotransferase: FZP57_00560.

## Tyrosine biosynthesis, chorismate => HPP => tyrosine (module M00025, partly present)
(1) Chorismate <=> Prephenate. Reaction R01715 (FZP57_05605), as in step 1 of module M00024.
(2) Prephenate <=> 3-(4-Hydroxyphenyl)pyruvate. Prephenate + NAD+ <=> 3-(4-Hydroxyphenyl)pyruvate + CO2 + NADH + H+ (R01728, EC 1.3.1.12). Catalysed by prephenate dehydrogenase: FZP57_00810.
(3) 3-(4-Hydroxyphenyl)pyruvate <=> L-Tyrosine. L-Tyrosine + 2-Oxoglutarate <=> 3-(4-Hydroxyphenyl)pyruvate + L-Glutamate (R00734, EC 2.6.1.1, 2.6.1.9). Catalysed by aspartate aminotransferase: FZP57_01045, FZP57_02005; histidinol-phosphate aminotransferase: FZP57_00560.

## Coenzyme F430 biosynthesis, sirohydrochlorin => coenzyme F430 (module M00836, partly present)
(1) Sirohydrochlorin <=> Nickel-sirohydrochlorin. Sirohydrochlorin + Nickel(2+) <=> Nickel-sirohydrochlorin + 2 H+ (R11626, EC 4.99.1.11). Catalysed by sirohydrochlorin cobalto/nickelchelatase: cfbA.
(2) Nickel-sirohydrochlorin <=> Nickel-sirohydrochlorin a,c-diamide. Reaction R11627. No gene is listed for this step.
(3) Nickel-sirohydrochlorin a,c-diamide <=> 15,17(3)-Seco-F430-17(3)-acid. ATP + Nickel-sirohydrochlorin a,c-diamide + 3 Reduced acceptor + H2O <=> ADP + Orthophosphate + 15,17(3)-Seco-F430-17(3)-acid + 3 Acceptor (R11628, EC 6.3.3.7). Catalysed by Ni-sirohydrochlorin a,c-diamide reductive cyclase subunit CfbC: cfbC (FZP57_04835); Ni-sirohydrochlorin a,c-diamide reductive cyclase subunit CfbD: FZP57_00245.
(4) 15,17(3)-Seco-F430-17(3)-acid <=> Coenzyme F430. 15,17(3)-Seco-F430-17(3)-acid + ATP <=> Coenzyme F430 + ADP + Orthophosphate (R11629, EC 6.4.1.9). Catalysed by coenzyme F430 synthetase: cfbE (FZP57_05930).

## UDP-GalNAc biosynthesis, Fru-6P => UDP-GalNAc (module M01002, partly present)
(1) D-Fructose 6-phosphate <=> D-Glucosamine 6-phosphate. Reaction R00768 (glmS), as in step 1 of module M00909.
(2) D-Glucosamine 6-phosphate <=> D-Galactosamine 6-phosphate. Reaction R12220. No gene is listed for this step.
(3) D-Galactosamine 6-phosphate <=> alpha-D-Galactosamine 1-phosphate. Reaction R12221. No gene is listed for this step.
(4) alpha-D-Galactosamine 1-phosphate <=> N-Acetyl-alpha-D-galactosamine 1-phosphate. Acetyl-CoA + alpha-D-Galactosamine 1-phosphate <=> CoA + N-Acetyl-alpha-D-galactosamine 1-phosphate (R12242, EC 2.3.1.276). Catalysed by UDP-N-acetylglucosamine diphosphorylase / glucose-1-phosphate thymidylyltransferase / UDP-N-acetylgalactosamine diphosphorylase / glucosamine-1-phosphate N-acetyltransferase / galactosamine-1-phosphate N-acetyltransferase: FZP57_00570.
(5) N-Acetyl-alpha-D-galactosamine 1-phosphate <=> UDP-N-acetyl-D-galactosamine. UTP + N-Acetyl-alpha-D-galactosamine 1-phosphate <=> Diphosphate + UDP-N-acetyl-D-galactosamine (R10183, EC 2.7.7.83). Catalysed by UDP-N-acetylglucosamine diphosphorylase / glucose-1-phosphate thymidylyltransferase / UDP-N-acetylgalactosamine diphosphorylase / glucosamine-1-phosphate N-acetyltransferase / galactosamine-1-phosphate N-acetyltransferase: FZP57_00570.

## Serine biosynthesis, glycerate-3P => serine (module M00020, partly present)
(1) 3-Phospho-D-glycerate <=> 3-Phosphonooxypyruvate. 3-Phospho-D-glycerate + NAD+ <=> 3-Phosphonooxypyruvate + NADH + H+ (R01513, EC 1.1.1.95). Catalysed by D-3-phosphoglycerate dehydrogenase / 2-oxoglutarate reductase: FZP57_06485.
(2) 3-Phosphonooxypyruvate <=> O-Phospho-L-serine. Reaction R04173. No gene is listed for this step.
(3) O-Phospho-L-serine <=> L-Serine. O-Phospho-L-serine + H2O <=> L-Serine + Orthophosphate (R00582, EC 3.1.3.3). Catalysed by phosphoserine phosphatase: serB (FZP57_00750).

## Polyamine biosynthesis, arginine => agmatine => putrescine => spermidine (module M00133, partly present)
(1) L-Arginine <=> Agmatine. L-Arginine <=> Agmatine + CO2 (R00566, EC 4.1.1.19). Catalysed by arginine decarboxylase: FZP57_05915.
(2) Agmatine <=> Putrescine. Agmatine + H2O <=> Putrescine + Urea (R01157, EC 3.5.3.11). Catalysed by agmatinase: speB (FZP57_05905).
(3) New starting compound: S-Adenosyl-L-methionine <=> S-Adenosylmethioninamine. Reaction R00178. No gene is listed for this step.
(4) S-Adenosylmethioninamine + Putrescine <=> Spermidine. Reaction R01920. No gene is listed for this step.

## UDP-Glc biosynthesis, Glc => UDP-Glc (module M00549, partly present)
(1) alpha-D-Glucose <=> alpha-D-Glucose 6-phosphate. Reaction R01786 or R02189. No gene is listed for this step.
(2) alpha-D-Glucose 6-phosphate <=> D-Glucose 1-phosphate. D-Glucose 1-phosphate <=> alpha-D-Glucose 6-phosphate (R00959, EC 5.4.2.2). Catalysed by phosphomannomutase / phosphoglucomutase: glmM (FZP57_00545), FZP57_01385.
(3) D-Glucose 1-phosphate <=> UDP-glucose. UTP + D-Glucose 1-phosphate <=> Diphosphate + UDP-glucose (R00289, EC 2.7.7.9). Catalysed by UTP--glucose-1-phosphate uridylyltransferase: galU (FZP57_04800).

## UDP-GalNAcA biosynthesis, UDP-GlcNAc => UDP-GalNAcA (module M01036, partly present)
(1) UDP-N-acetyl-alpha-D-glucosamine <=> UDP-N-acetyl-2-amino-2-deoxy-D-glucuronate. Reaction R00421. No gene is listed for this step.
(2) UDP-N-acetyl-2-amino-2-deoxy-D-glucuronate <=> UDP-N-acetyl-D-galactosaminuronic acid (R08706, EC 5.1.3.45). Catalysed by UDP-N-acetylglucosamine/UDP-N-acetyl-alpha-D-glucosaminouronate 4-epimerase: FZP57_03680.
(3) From the substrate of step 1: UDP-N-acetyl-alpha-D-glucosamine <=> UDP-N-acetyl-D-galactosamine (R00418, EC 5.1.3.7). Catalysed by UDP-N-acetylglucosamine/UDP-N-acetyl-alpha-D-glucosaminouronate 4-epimerase: FZP57_03680.
(4) UDP-N-acetyl-D-galactosamine <=> UDP-N-acetyl-D-galactosaminuronic acid. Reaction R06894. No gene is listed for this step.

## GDP-Man biosynthesis, Man => GDP-Man (module M01015, partly present)
(1) D-Mannose <=> D-Mannose 6-phosphate. Reaction R01326. No gene is listed for this step.
(2) D-Mannose 6-phosphate <=> D-Mannose 1-phosphate (R01818, EC 5.4.2.8). Catalysed by phosphomannomutase / phosphoglucomutase: glmM, FZP57_01385.
(3) D-Mannose 1-phosphate <=> GDP-mannose. GTP + D-Mannose 1-phosphate <=> Diphosphate + GDP-mannose (R00885, EC 2.7.7.13). Catalysed by mannose-1-phosphate guanylyltransferase: FZP57_01390.

## Further reactions
3-Oxohexanoyl-CoA <=> Butanoyl-CoA + Acetyl-CoA. Acetyl-CoA + Butanoyl-CoA <=> CoA + 3-Oxohexanoyl-CoA (R01177, EC 2.3.1.9). Catalysed by acetyl-CoA C-acetyltransferase: FZP57_05550.
2-Hydroxymuconate <=> gamma-Oxalocrotonate (R03966, EC 5.3.2.6). Catalysed by 4-oxalocrotonate tautomerase: FZP57_00650.
2-Hydroxy-5-methyl-cis,cis-muconate <=> 2-Oxo-5-methyl-cis-muconate (R05389, EC 5.3.2.6). Catalysed by 4-oxalocrotonate tautomerase: FZP57_00650.
Dolichyl phosphate <=> N-Acetyl-D-glucosaminyldiphosphodolichol. UDP-N-acetyl-alpha-D-glucosamine + Dolichyl phosphate <=> UMP + N-Acetyl-D-glucosaminyldiphosphodolichol (R05969, EC 2.7.8.15). Catalysed by UDP-N-acetylglucosamine--dolichyl-phosphate N-acetylglucosaminephosphotransferase: FZP57_04565.
7,8-Dihydroneopterin <=> 6-(Hydroxymethyl)-7,8-dihydropterin. 7,8-Dihydroneopterin <=> Glycolaldehyde + 6-(Hydroxymethyl)-7,8-dihydropterin (R03504, EC 4.1.2.25). Catalysed by dihydroneopterin aldolase: FZP57_06775.
6-(Hydroxymethyl)-7,8-dihydropterin <=> 6-Hydroxymethyl-7,8-dihydropterin diphosphate. ATP + 6-(Hydroxymethyl)-7,8-dihydropterin <=> AMP + 6-Hydroxymethyl-7,8-dihydropterin diphosphate (R03503, EC 2.7.6.3). Catalysed by 2-amino-4-hydroxy-6-hydroxymethyldihydropteridine diphosphokinase: FZP57_00625.
L-Methionine <=> S-Adenosyl-L-methionine. Orthophosphate + Diphosphate + S-Adenosyl-L-methionine <=> ATP + L-Methionine + H2O (R00177, EC 2.5.1.6). Catalysed by S-adenosylmethionine synthetase: FZP57_08600.
S-Methyl-5-thio-D-ribose 1-phosphate <=> S-Methyl-5-thio-D-ribulose 1-phosphate (R04420, EC 5.3.1.23). Catalysed by methylthioribose-1-phosphate isomerase: mtnA (FZP57_01890).
Glycine <=> L-Serine. 5,10-Methylenetetrahydrofolate + Glycine + H2O <=> Tetrahydrofolate + L-Serine (R00945, EC 2.1.2.1). Catalysed by glycine hydroxymethyltransferase: FZP57_08620.
L-Glutamate <=> L-Glutamyl-tRNA(Glu). tRNA(Glu) + L-Glutamate + ATP <=> L-Glutamyl-tRNA(Glu) + Diphosphate + AMP (R05578, EC 6.1.1.17). Catalysed by glutamyl-tRNA synthetase: gltX (FZP57_02395).
2-Phosphoglycolate <=> Glycolate. 2-Phosphoglycolate + H2O <=> Glycolate + Orthophosphate (R01334, EC 3.1.3.18). Catalysed by phosphoglycolate phosphatase: FZP57_06980.
Glycine <=> Ammonia. Glycine + Tetrahydrofolate + NAD+ <=> 5,10-Methylenetetrahydrofolate + Ammonia + CO2 + NADH + H+ (R01221, EC 1.4.1.27). Catalysed by dihydrolipoyl dehydrogenase: FZP57_00845.
D-Ribulose 1-phosphate <=> Glycerone phosphate. D-Ribulose 1-phosphate <=> Glycerone phosphate + Glycolaldehyde (R12696, EC 4.1.2.17). Catalysed by L-fuculose-phosphate aldolase: FZP57_08745.
Adenylyl-[sulfur-carrier protein] <=> Thiocarboxy-[sulfur-carrier protein]. [Enzyme]-S-sulfanylcysteine + Adenylyl-[sulfur-carrier protein] + Reduced acceptor <=> AMP + Thiocarboxy-[sulfur-carrier protein] + [Enzyme]-cysteine + Acceptor (R07461, EC 2.8.1.4). Catalysed by tRNA uracil 4-sulfurtransferase: thiI (FZP57_01005).
1,4-Dihydroxy-2-naphthoate + all-trans-Polyprenyl diphosphate <=> Demethylmenaquinol. all-trans-Polyprenyl diphosphate + 1,4-Dihydroxy-2-naphthoate <=> Demethylmenaquinol + Diphosphate + CO2 (R10757, EC 2.5.1.74). Catalysed by 1,4-dihydroxy-2-naphthoate polyprenyltransferase: FZP57_01570.
4-Hydroxy-3-polyprenylbenzoate <=> 2-Polyprenylphenol. 2-Polyprenylphenol + CO2 <=> 4-Hydroxy-3-polyprenylbenzoate (R04985, EC 4.1.1.98). Catalysed by flavin prenyltransferase: FZP57_02660.
Adenosyl cobyrinate a,c diamide <=> Adenosyl cobyrinate hexaamide. Adenosyl cobyrinate a,c diamide + 4 L-Glutamine + 4 ATP + 4 H2O <=> Adenosyl cobyrinate hexaamide + 4 L-Glutamate + 4 Orthophosphate + 4 ADP (R05225, EC 6.3.5.10). Catalysed by adenosylcobyric acid synthase: cobQ (FZP57_05520).
Adenosyl cobyrinate hexaamide <=> Adenosyl cobinamide. ATP + Adenosyl cobyrinate hexaamide + (R)-1-Aminopropan-2-ol <=> ADP + Orthophosphate + Adenosyl cobinamide (R07302, EC 6.3.1.10). Catalysed by adenosylcobinamide-phosphate synthase: FZP57_08760.
Adenosyl cobyrinate hexaamide <=> Adenosyl cobinamide phosphate. Adenosyl cobyrinate hexaamide + D-1-Aminopropan-2-ol O-phosphate + ATP <=> Adenosyl cobinamide phosphate + ADP + Orthophosphate (R06529, EC 6.3.1.10). Catalysed by adenosylcobinamide-phosphate synthase: FZP57_08760.
Adenosyl cobinamide phosphate <=> Adenosine-GDP-cobinamide. Adenosyl cobinamide phosphate + GTP <=> Adenosine-GDP-cobinamide + Diphosphate (R05222, EC 2.7.7.62). Catalysed by adenosylcobinamide-phosphate guanylyltransferase: FZP57_07395.
Adenosine-GDP-cobinamide + alpha-Ribazole <=> Cobamide coenzyme. Cobamide coenzyme + GMP <=> Adenosine-GDP-cobinamide + alpha-Ribazole (R05223, EC 2.7.8.26). Catalysed by adenosylcobinamide-GDP ribazoletransferase: cobS (FZP57_07195).
Phenylacetic acid <=> Phenylacetyl-CoA. ATP + Phenylacetic acid + CoA <=> AMP + Diphosphate + Phenylacetyl-CoA (R02539, EC 6.2.1.30). Catalysed by phenylacetate-CoA ligase: FZP57_01800, FZP57_02730.
L-Leucine <=> 4-Methyl-2-oxopentanoate. L-Leucine + 2-Oxoglutarate <=> 4-Methyl-2-oxopentanoate + L-Glutamate (R01090, EC 2.6.1.42). Catalysed by branched-chain amino acid aminotransferase: ilvE.
Oxaloacetate <=> L-Aspartate. L-Aspartate + 2-Oxoglutarate <=> Oxaloacetate + L-Glutamate (R00355, EC 2.6.1.1). Catalysed by aspartate aminotransferase: FZP57_01045, FZP57_02005.
Indoleglycerol phosphate <=> Indole. Indoleglycerol phosphate <=> Indole + D-Glyceraldehyde 3-phosphate (R02340, EC 4.2.1.20). Catalysed by tryptophan synthase alpha chain: trpA; tryptophan synthase beta chain: trpB; tryptophan synthase beta chain: FZP57_00025.
Nitrogen <=> Ammonia. 16 ATP + Nitrogen + 8 Reduced ferredoxin + 8 H+ + 16 H2O <=> 16 Orthophosphate + 16 ADP + 8 Oxidized ferredoxin + 2 Ammonia + Hydrogen (R05185, EC 1.18.6.1). Catalysed by nitrogenase molybdenum-iron protein alpha chain: FZP57_00440.
7,8-Dihydroneopterin 3'-triphosphate <=> 6-Carboxy-5,6,7,8-tetrahydropterin. 7,8-Dihydroneopterin 3'-triphosphate + H2O <=> 6-Carboxy-5,6,7,8-tetrahydropterin + Acetaldehyde + Triphosphate (R09959, EC 4.1.2.50). Catalysed by 6-pyruvoyltetrahydropterin/6-carboxytetrahydropterin synthase: FZP57_07930.
6-Carboxy-5,6,7,8-tetrahydropterin <=> 7-Carboxy-7-carbaguanine. 6-Carboxy-5,6,7,8-tetrahydropterin <=> 7-Carboxy-7-carbaguanine + Ammonia (R10002, EC 4.3.99.3). Catalysed by 7-carboxy-7-deazaguanine synthase: FZP57_07925.
7-Carboxy-7-carbaguanine <=> 7-Cyano-7-carbaguanine. 2 ATP + Ammonia + 7-Carboxy-7-carbaguanine <=> 2 AMP + 2 Diphosphate + 7-Cyano-7-carbaguanine (R09978, EC 6.3.4.20). Catalysed by 7-cyano-7-deazaguanine synthase: queC (FZP57_07175).
Tetrahydrofolate + Acetyl-CoA <=> CO + 5-Methyltetrahydrofolate. Tetrahydrofolate + Acetyl-CoA <=> 5-Methyltetrahydrofolate + CoA + CO (R10243, EC 2.1.1.258, 2.3.1.169). Catalysed by acetyl-CoA decarbonylase/synthase, CODH/ACS complex subunit delta: FZP57_01145; acetyl-CoA decarbonylase/synthase, CODH/ACS complex subunit gamma: FZP57_01150.
IMP <=> Inosine. IMP + H2O <=> Inosine + Orthophosphate (R01126, EC 3.1.3.5). Catalysed by 5'/3'-nucleotidase: surE (FZP57_08880).
AMP <=> Adenosine. AMP + H2O <=> Adenosine + Orthophosphate (R00183, EC 3.1.3.5). Catalysed by 5'/3'-nucleotidase: surE.
Dethiobiotin <=> Biotin. Dethiobiotin + Sulfur donor + 2 S-Adenosyl-L-methionine + 2 e- + 2 H+ <=> Biotin + 2 L-Methionine + 2 5'-Deoxyadenosine (R01078, EC 2.8.1.6). Catalysed by biotin synthase: bioB (FZP57_07350).
7,8-Dihydroneopterin 3'-triphosphate <=> 6-Pyruvoyltetrahydropterin. 7,8-Dihydroneopterin 3'-triphosphate <=> 6-Pyruvoyltetrahydropterin + Triphosphate (R04286, EC 4.2.3.12). Catalysed by 6-pyruvoyltetrahydropterin/6-carboxytetrahydropterin synthase: FZP57_07930.
Ammonia <=> L-Glutamine. ATP + L-Glutamate + Ammonia <=> ADP + Orthophosphate + L-Glutamine (R00253, EC 6.3.1.2). Catalysed by glutamine synthetase: glnA (FZP57_00480).
L-Aspartate <=> beta-Alanine. L-Aspartate <=> beta-Alanine + CO2 (R00489, EC 4.1.1.11). Catalysed by tyrosine decarboxylase / aspartate 1-decarboxylase: mfnA.
O-Phospho-L-homoserine <=> L-Threonine. O-Phospho-L-homoserine + H2O <=> L-Threonine + Orthophosphate (R01466, EC 4.2.3.1). Catalysed by threonine synthase: FZP57_03205.
Rhamnosyl-N-acetyl-glucosaminyl-decaprenyl diphosphate + UDP-alpha-D-galactofuranose <=> Glycolipid 3. UDP-alpha-D-galactofuranose + Rhamnosyl-N-acetyl-glucosaminyl-decaprenyl diphosphate <=> UDP + Glycolipid 3 (R12078, EC 2.4.1.287). Catalysed by rhamnopyranosyl-N-acetylglucosaminyl-diphospho-decaprenol beta-1,3/1,4-galactofuranosyltransferase: FZP57_03515.
Glycolipid 3 <=> Glycolipid 4. UDP-alpha-D-galactofuranose + Glycolipid 3 <=> UDP + Glycolipid 4 (R12079, EC 2.4.1.287). Catalysed by rhamnopyranosyl-N-acetylglucosaminyl-diphospho-decaprenol beta-1,3/1,4-galactofuranosyltransferase: FZP57_03515.
1D-myo-Inositol 3-phosphate <=> myo-Inositol. 1D-myo-Inositol 3-phosphate + H2O <=> myo-Inositol + Orthophosphate (R01187, EC 3.1.3.25). Catalysed by myo-inositol-1(or 4)-monophosphatase: FZP57_05920.
3'-Phosphoadenylyl sulfate <=> Sulfite. Thioredoxin + 3'-Phosphoadenylyl sulfate <=> Thioredoxin disulfide + Sulfite + Adenosine 3',5'-bisphosphate (R02021, EC 1.8.4.8). Catalysed by phosphoadenosine phosphosulfate reductase: FZP57_04195.
Dihydrolipoylprotein <=> Lipoylprotein. Dihydrolipoylprotein + NAD+ <=> Lipoylprotein + NADH + H+ (R03815, EC 1.8.1.4). Catalysed by dihydrolipoyl dehydrogenase: FZP57_00845.
GMP <=> Guanosine. GMP + H2O <=> Guanosine + Orthophosphate (R01227, EC 3.1.3.5). Catalysed by 5'/3'-nucleotidase: surE.
4-Amino-5-hydroxymethyl-2-methylpyrimidine <=> 4-Amino-2-methyl-5-(phosphooxymethyl)pyrimidine. ATP + 4-Amino-5-hydroxymethyl-2-methylpyrimidine <=> ADP + 4-Amino-2-methyl-5-(phosphooxymethyl)pyrimidine (R03471, EC 2.7.1.49). Catalysed by hydroxymethylpyrimidine/phosphomethylpyrimidine kinase: thiD.
4-Amino-5-hydroxymethyl-2-methylpyrimidine diphosphate + 4-Methyl-5-(2-phosphooxyethyl)thiazole <=> Thiamin monophosphate. 4-Amino-5-hydroxymethyl-2-methylpyrimidine diphosphate + 4-Methyl-5-(2-phosphooxyethyl)thiazole <=> Diphosphate + Thiamin monophosphate (R03223, EC 2.5.1.3). Catalysed by thiamine-phosphate diphosphorylase: FZP57_05880.
L-Arogenate <=> L-Phenylalanine. L-Arogenate <=> L-Phenylalanine + H2O + CO2 (R00691, EC 4.2.1.51). Catalysed by prephenate dehydratase: pheA.
D-Glucose 1-phosphate <=> D-Glucose 6-phosphate (R08639, EC 5.4.2.2). Catalysed by phosphomannomutase / phosphoglucomutase: glmM, FZP57_01385.
D-Ribose 5-phosphate <=> 5-Phospho-alpha-D-ribose 1-diphosphate. ATP + D-Ribose 5-phosphate <=> AMP + 5-Phospho-alpha-D-ribose 1-diphosphate (R01049, EC 2.7.6.1). Catalysed by ribose-phosphate pyrophosphokinase: FZP57_05505.
D-Ribose 5-phosphate + D-Glyceraldehyde 3-phosphate + L-Glutamine <=> Pyridoxal phosphate. D-Ribose 5-phosphate + D-Glyceraldehyde 3-phosphate + L-Glutamine <=> Pyridoxal phosphate + L-Glutamate + 3 H2O + Orthophosphate (R10089, EC 4.3.3.6). Catalysed by pyridoxal 5'-phosphate synthase pdxS subunit: pdxS (FZP57_04935); pyridoxal 5'-phosphate synthase pdxT subunit: pdxT (FZP57_02875).
2-Oxoadipate <=> Glutaryl-CoA. 2-Oxoadipate + CoA + NAD+ <=> Glutaryl-CoA + CO2 + NADH + H+ (R01933, EC 1.2.1.-). Catalysed by dihydrolipoyl dehydrogenase: FZP57_00845.
L-Glutamate <=> L-Glutamine. L-Glutamine + H2O <=> L-Glutamate + Ammonia (R00256, EC 3.5.1.2, 6.3.5.5). Catalysed by carbamoyl-phosphate synthase large subunit: carB; carbamoyl-phosphate synthase small subunit: carA; phosphoribosylformylglycinamidine synthase subunit PurQ / glutaminase: purQ.
2-Oxoglutaramate <=> 2-Oxoglutarate. 2-Oxoglutaramate + H2O <=> 2-Oxoglutarate + Ammonia (R00269, EC 3.5.1.3). Catalysed by omega-amidase: FZP57_01600.
